Valine, leucine and isoleucine biosynthesis - Streptococcus anginosus C1051
KEGG pathway sang00290
Organism: Streptococcus anginosus C1051 (Prokaryotes > Bacteria > Bacilli > Streptococcus)
Derived from the reference map by orthology, which does not show that the pathway is active here.
Class: Metabolism > Amino acid metabolism

[Reactions]
* Pyruvate => (S)-2-Acetolactate. (S)-2-Acetolactate + CO2 <=> 2 Pyruvate (R00226, EC 2.2.1.6). Catalysed by acetolactate synthase I/II/III large subunit: SAIN_0614.
* 3-Methyl-2-oxobutanoic acid => L-Valine. L-Valine + 2-Oxoglutarate <=> 3-Methyl-2-oxobutanoic acid + L-Glutamate (R01214, EC 2.6.1.42). Catalysed by branched-chain amino acid aminotransferase: SAIN_0982.
* 2-Oxobutanoate => (S)-2-Aceto-2-hydroxybutanoate. Pyruvate + 2-Oxobutanoate <=> (S)-2-Aceto-2-hydroxybutanoate + CO2 (R08648, EC 2.2.1.6). Catalysed by acetolactate synthase I/II/III large subunit: SAIN_0614.
* (S)-3-Methyl-2-oxopentanoic acid => L-Isoleucine. L-Isoleucine + 2-Oxoglutarate <=> (S)-3-Methyl-2-oxopentanoic acid + L-Glutamate (R02199, EC 2.6.1.42). Catalysed by branched-chain amino acid aminotransferase: SAIN_0982.
* 3-Methyl-2-oxobutanoic acid <=> L-Valine. L-Valine + Pyruvate <=> 3-Methyl-2-oxobutanoic acid + L-Alanine (R01215, EC 2.6.1.66). Catalysed by alanine-synthesizing transaminase: aspC (SAIN_1427).
* L-Leucine <=> 4-Methyl-2-oxopentanoate. L-Leucine + 2-Oxoglutarate <=> 4-Methyl-2-oxopentanoate + L-Glutamate (R01090, EC 2.6.1.42). Catalysed by branched-chain amino acid aminotransferase: SAIN_0982.
